# Cardiolipin Biosynthesis CL(18:4(6Z,9Z,12Z,15Z)/20:4(5Z,8Z,11Z,14Z)/16:0/16:1(9Z)) (SMP0249965)

Organism: Homo sapiens
Category: Metabolite Pathway / Metabolic

## Summary
Cardiolipin (CL) is an important component of the inner mitochondrial membrane where it constitutes about 20% of the total lipid composition. It is essential for the optimal function of numerous enzymes that are involved in mitochondrial energy metabolism (Wikipedia). Cardiolipin biosynthesis occurs mainly in the mitochondria, but there also exists an alternative synthesis route for CDP-diacylglycerol that takes place in the endoplasmic reticulum. This second route may supplement this pathway. All membrane-localized enzymes are coloured dark green in the image. First, dihydroxyacetone phosphate (or glycerone phosphate) from glycolysis is used by the cytosolic enzyme glycerol-3-phosphate dehydrogenase [NAD(+)] to synthesize sn-glycerol 3-phosphate. Second, the mitochondrial outer membrane enzyme glycerol-3-phosphate acyltransferase esterifies an acyl-group to the sn-1 position of sn-glycerol 3-phosphate to form 1-acyl-sn-glycerol 3-phosphate (lysophosphatidic acid or LPA). Third, the enzyme 1-acyl-sn-glycerol-3-phosphate acyltransferase converts LPA into phosphatidic acid (PA or 1,2-diacyl-sn-glycerol 3-phosphate) by esterifying an acyl-group to the sn-2 position of the glycerol backbone. PA is then transferred to the inner mitochondrial membrane to continue cardiolipin synthesis. Fourth, magnesium-dependent phosphatidate cytidylyltransferase catalyzes the conversion of PA into CDP-diacylglycerol. Fifth, CDP-diacylglycerol--glycerol-3-phosphate 3-phosphatidyltransferase synthesizes phosphatidylglycerophosphate (PGP). Sixth, phosphatidylglycerophosphatase and protein-tyrosine phosphatase dephosphorylates PGP to form phosphatidylglycerol (PG). Last, cardiolipin synthase catalyzes the synthesis of cardiolipin by transferring a phosphatidyl group from a second CDP-diacylglycerol to PG. It requires a divalent metal cation cofactor.

## Proteins
Glycerol-3-phosphate dehydrogenase [NAD(+)], cytoplasmic (GPD1, P21695); 1-Acyl-sn-glycerol-3-phosphate acyltransferase epsilon (AGPAT5, Q9NUQ2); Phosphatidate cytidylyltransferase 2 (CDS2, O95674); CDP-diacylglycerol--glycerol-3-phosphate 3-phosphatidyltransferase, mitochondrial (PGS1, Q32NB8); Phosphatidylglycerophosphatase and protein-tyrosine phosphatase 1 (PTPMT1, Q8WUK0); Cardiolipin synthase (CRLS1, Q9UJA2); Glycerol-3-phosphate acyltransferase

## Genes in the diagram
GPAM

## Metabolites
Arachidonyl-CoA; CDP-DG(16:0/16:1(9Z)); Coenzyme A; Cytidine monophosphate; Cytidine triphosphate; Dihydroxyacetone phosphate; Glycerol 3-phosphate; Hydrogen Ion; LysoPA(18:4(6Z,9Z,12Z,15Z)/0:0); NAD; NADH; PA(18:4(6Z,9Z,12Z,15Z)/20:4(5Z,8Z,11Z,14Z)); PG(16:0/16:0); Phosphate; Pyrophosphate; Stearidonoyl-CoA; Water

## Reactions among these elements
1. Dihydroxyacetone phosphate + NADH => Glycerol 3-phosphate + NAD; catalysed by Glycerol-3-phosphate dehydrogenase [NAD(+)], cytoplasmic (GPD1)
2. Stearidonoyl-CoA + Glycerol 3-phosphate => Coenzyme A + LysoPA(18:4(6Z,9Z,12Z,15Z)/0:0); catalysed by Glycerol-3-phosphate acyltransferase (GPAM)
3. LysoPA(18:4(6Z,9Z,12Z,15Z)/0:0) + Arachidonyl-CoA => Coenzyme A + PA(18:4(6Z,9Z,12Z,15Z)/20:4(5Z,8Z,11Z,14Z)); catalysed by 1-Acyl-sn-glycerol-3-phosphate acyltransferase epsilon

## References
PMID 16678169, PMID 21173190, PMID 22409430, PMID 16460752, PMID 24549054, PMID 7772607, PMID 14702039, PMID 17974005